TBepi4208_SEED_model (joshamilton/Hamilton_acI_2017): Citrate cycle (TCA cycle)
Organism: an organism or community that the file does not name
6 reactions and 7 genes.
The model file names no subsystems; reactions are grouped by the subsystem or pathway that their identifiers have in BiGG, VMH, KEGG or MetaCyc, so a group may be only a fragment of its pathway.

reaction | equation | compartment | EC | gene rule | PMID
Isocitrate:NADP+ oxidoreductase (decarboxylating) | NADP + Isocitrate ⇌ H+ + Oxalosuccinate + NADPH | cytosol_0 | 1.1.1.42 | TBepi4208_CDS_1393 | -
Oxalosuccinate:NADP+ oxidoreductase (decarboxylating) | H+ + Oxalosuccinate → CO2 + 2-Oxoglutarate | cytosol_0 | 1.1.1.42 | TBepi4208_CDS_1393 | -
2-Oxoglutarate:Thiamin diphosphate 2-oxidoreductase(decarboxylating | H+ + 2-Oxoglutarate + TPP → 3-Carboxy-1-hydroxypropyl-ThPP + CO2 | cytosol_0 | 1.2.4.2 | TBepi4208_CDS_1879 | -
3-Carboxy-1-hydroxypropyl-ThPP:lipoamde | Lipoamide + 3-Carboxy-1-hydroxypropyl-ThPP ⇌ S-Succinyldihydrolipoamide + TPP | cytosol_0 | 1.2.4.2 | TBepi4208_CDS_1879 | -
(S)-malate:NAD+ oxidoreductase | L-Malate + NAD ⇌ H+ + Oxaloacetate + NADH | cytosol_0 | 1.1.1.37 | TBepi4208_CDS_1394 | -
Succinate:CoA ligase (ADP-forming) | Succinate + ATP + CoA ⇌ Succinyl-CoA + Phosphate + ADP | cytosol_0 | 6.2.1.4 | (TBepi4208_CDS_1766 or TBepi4208_CDS_1353) and (TBepi4208_CDS_1767 or TBepi4208_CDS_1354) | -

Genes: TBepi4208_CDS_1393, TBepi4208_CDS_1394, TBepi4208_CDS_1879, TBepi4208_CDS_1766, TBepi4208_CDS_1353, TBepi4208_CDS_1767, TBepi4208_CDS_1354